superpathway of pyrimidine deoxyribonucleotides de novo biosynthesis (E. coli) in Lactiplantibacillus plantarum WCFS1
Subsystem of LPL_RA10 (Devlin-Moyer/macaw), a genome-scale metabolic model of Lactiplantibacillus plantarum WCFS1. It holds 7 reactions and 4 genes.

- CDP + Reduced-NrdH-Proteins -> dCDP + Oxidized-NrdH-Proteins + H2O in the system. 2'-deoxycytidine diphosphate:oxidized NrdH glutaredoxin-like protein oxidoreductase;CDP reductase (EC 1.17.4.1), encoded by lp_0693.
- ATP + dCDP -> ADP + dCTP in the system. dCDP kinase (EC 2.7.4.6), encoded by lp_0242.
- Reduced-NrdH-Proteins + UDP -> dUDP + Oxidized-NrdH-Proteins + H2O in the system. 2'-deoxyuridine 5'-diphosphate:oxidized NrdH glutaredoxin-like protein oxidoreductase;UDP reductase (EC 1.17.4.1), encoded by lp_0693.
- ATP + dUDP -> ADP + dUTP in the system. dUDP kinase (EC 2.7.4.6), encoded by lp_0242.
- dUMP + (-)CH2H4folate -> DIHYDROFOLATE-GLU-N + dTMP in the system. thymidylate synthase;dTMP synthase;5,10-methylenetetrahydrofolate:dUMP C-methyltransferase (EC 2.1.1.45), encoded by lp_1870.
- ATP + dTMP -> ADP + dTDP in the system. thymidylate kinase;dTMP kinase (EC 2.7.4.12, 2.7.4.13, 2.7.4.9), encoded by lp_0703.
- ATP + dTDP -> ADP + dTTP in the system. dTDP kinase (EC 2.7.4.6), encoded by lp_0242.